# Cobalamin transport and metabolism - Klebsiella sp. LTGPAF-6F
KEGG pathway kll04980
Organism: Klebsiella sp. LTGPAF-6F (Prokaryotes > Bacteria > Enterobacteria > Klebsiella)
The steps and any description are KEGG's general ones. This genome's genes are matched to them by orthology.
Class: Organismal Systems > Digestive system

Interactions and regulation (reference wiring, genes placed by orthology)
* BJF97_29750 [MMAB] activates Cob(II)alamin by binding.
* Cobamide coenzyme activates BJF97_24730 [MUT].
* Cobamide coenzyme binds BJF97_24735 [MMAA].
* BJF97_24735 [MMAA] binds BJF97_24730 [MUT].

Genes
* BJF97_29750: ATP:cob(I)alamin adenosyltransferase [K00798; EC 2.5.1.17]
* BJF97_24735: ATPase/protein kinase [K07588; EC 3.6.5.-]
* BJF97_24730: methylmalonyl-CoA mutase [K01847; EC 5.4.99.2]
* BJF97_01455: methionine synthase [K00548; EC 2.1.1.13]
